Benzoate degradation in Firmicutes bacterium CAG:65 / [Clostridium] sp. 2789STDY5608883 (metagenomic species pangenome msp_0055)
Subsystem of Gut microbiome atlas model msp_0055, a genome-scale metabolic model of Firmicutes bacterium CAG:65 / [Clostridium] sp. 2789STDY5608883 (metagenomic species pangenome msp_0055). It holds 10 reactions.
The model file names no subsystems; reactions are grouped by the subsystem or pathway that their identifiers have in BiGG, VMH, KEGG or MetaCyc, so a group may be only a fragment of its pathway.

reaction | equation | compartment | EC | gene rule | PMID
4-Hydroxy-4-carboxymethyl-2-oxoglutarate pyruvate-lyase | 4-Carboxy-4-hydroxy-2-oxoadipate -> Pyruvate + Oxaloacetate | cytosol | 4.1.3.17 | - | -
4-Hydroxy-4-methyl-2-oxoglutarate pyruvate-lyase | 2 Pyruvate -> Parapyruvate | cytosol | 4.1.3.17 | - | -
Catechol:oxygen 1,2-oxidoreductase(decyclizing) | O2 + Catechol -> 2 H+ + cis,cis-Muconate | cytosol | 1.13.11.1 | - | -
4-hydroxybenzoate,NADH:oxygen oxidoreductase (3-hydroxylating) | NADPH + O2 + H+ + 4-Hydroxybenzoate -> H2O + NADP + Protocatechuate | cytosol | 1.14.13.2, 1.14.13.33 | - | -
Protocatechuate:oxygen 3,4-oxidoreductase (decyclizing) | O2 + Protocatechuate -> 2 H+ + 3-Carboxy-cis,cis-muconate | cytosol | 1.13.11.3 | - | -
2-Carboxy-2,5-dihydro-5-oxofuran-2-acetate lyase (decyclizing) | 4-Carboxymuconolactone <-> H+ + 3-Carboxy-cis,cis-muconate | cytosol | 5.5.1.2 | - | -
(S)-3-Hydroxybutanoyl-CoA:NADP+ oxidoreductase | NADPH + H+ + Acetoacetyl-CoA -> NADP + (S)-3-Hydroxybutyryl-CoA | cytosol | 1.1.1.157 | - | -
4-Carboxymuconolactone carboxy-lyase | H+ + 4-Carboxymuconolactone <-> CO2 + 3-oxoadipate-enol-lactone | cytosol | 4.1.1.44 | - | -
4-Carboxymethylbut-3-en-4-olide enol-lactonohydrolase | H2O + 3-oxoadipate-enol-lactone -> H+ + 3-Oxoadipate | cytosol | 3.1.1.24 | - | -
Succinyl-CoA:3-oxoadipate CoA-transferase | Succinyl-CoA + 3-Oxoadipate <-> Succinate + 3-Oxoadipyl-CoA | cytosol | 2.8.3.6 | - | -